One subsystem of EMBL GEMs Lactobacillus equicursoris DSM 19284 JCM 14600 CIP 110162, a genome-scale metabolic model of Lactobacillus equicursoris DSM 19284 JCM 14600 CIP 110162: 22 reactions and 10 genes.
The model file names no subsystems; reactions are grouped by the subsystem or pathway that their identifiers have in BiGG, VMH, KEGG or MetaCyc, so a group may be only a fragment of its pathway.

- Acetyl-CoA + L-Homoserine <-> Coenzyme A + O Acetyl L homoserine in the cytosol. Homoserine O trans acetylase (EC 2.3.1.31), encoded by WP_008460666.1 or WP_054667860.1.
- Hydrogen sulfide + O Acetyl L homoserine -> Acetate + H+ + L-Homocysteine in the cytosol. O acetylhomoserine  thiol  lyase (EC 2.5.1.49), encoded by WP_008459702.1 or WP_054667860.1.
- S-Adenosyl-L-homocysteine + H2O <-> Adenosine + L-Homocysteine in the cytosol. Adenosylhomocysteinase (EC 3.3.1.1), no gene assigned.
- S-Adenosyl-L-methionine + L-Homocysteine -> S-Adenosyl-L-homocysteine + H+ + L-Methionine in the cytosol. Homocysteine S-methyltransferase (EC 2.1.1.10), encoded by WP_008462095.1.
- S-Adenosyl-L-homocysteine + H2O -> Adenine + S-Ribosyl-L-homocysteine in the cytosol. S-adenosylhomocysteine nucleosidase (EC 3.2.2.9), encoded by WP_008461176.1.
- S-Ribosyl-L-homocysteine -> 4,5-dihydroxy-2,3-pentanedione + L-Homocysteine in the cytosol. S-ribosylhomocysteine cleavage enzyme (EC 4.4.1.21), encoded by WP_008460870.1.
- 4,5-dihydroxy-2,3-pentanedione -> H2O + 4-hydroxy-5-methyl-3(2H)-furanone in the cytosol. 4,5-dihydroxy-2,3-pentanedione cyclization (spontaneous), spontaneous (no gene).
- L-Homocysteine + S-Methyl-L-methionine -> H+ + 2 L-Methionine in the cytosol. Homocysteine Methyltransferase (EC 2.1.1.10), encoded by WP_008462095.1.
- ATP + H2O + L-Methionine -> S-Adenosyl-L-methionine + Phosphate + Diphosphate in the cytosol. Methionine adenosyltransferase (EC 2.5.1.6), encoded by WP_054667929.1.
- H2O + L-Methionine -> 2-Oxobutanoate + Ammonium + Methanethiol in the cytosol. Methionine g lyase (EC 4.4.1.11), no gene assigned.
- Hydrogen peroxide + L-Methionine -> H2O + L-Methionine Sulfoxide in the cytosol. Methionine oxidation (spontaneous), spontaneous (no gene).
- L-Methionine Sulfoxide + Reduced thioredoxin -> H2O + L-Methionine + Oxidized thioredoxin in the cytosol. L-methionine-S-oxide reductase (EC 1.8.4.14), encoded by WP_008461907.1.
- Hydrogen peroxide + L-Methionine -> H2O + L-methionine-R-sulfoxide in the cytosol. Methionine oxidation 2 (spontaneous), spontaneous (no gene).
- L-methionine-R-sulfoxide + Reduced thioredoxin -> H2O + L-Methionine + Oxidized thioredoxin in the cytosol. L-methionine-R-sulfoxide reductase (EC 1.8.4.14), encoded by WP_008461907.1.
- L-Cysteine + O Acetyl L homoserine -> Acetate + L-Cystathionine + H+ in the cytosol. Metb1 (EC 2.5.1.48), encoded by WP_008459702.1.
- L-Cystathionine + H2O -> 2-Oxobutanoate + L-Cysteine + Ammonium in the cytosol. Cystathionine g lyase (EC 4.4.1.1), encoded by WP_008459702.1.
- L-Cysteine + O-Succinyl-L-homoserine -> L-Cystathionine + H+ + Succinate in the cytosol. O-succinylhomoserine lyase (L-cysteine) (EC 2.5.1.48), encoded by WP_008459702.1.
- L-Cystathionine + H2O -> L-Homocysteine + Ammonium + Pyruvate in the cytosol. Cystathionine b-lyase (EC 4.4.1.8), encoded by WP_008459702.1 or WP_008463311.1.
- L-Homoserine + Succinyl-CoA -> Coenzyme A + O-Succinyl-L-homoserine in the cytosol. Homoserine O-succinyltransferase (EC 2.3.1.46), encoded by WP_008460666.1.
- Hydrogen sulfide + O-Succinyl-L-homoserine -> L-Homocysteine + Succinate in the cytosol. O succinylhomoserine lyase  H2S (EC 2.5.1.-, 2.5.1.48), encoded by WP_008459701.1.
- Hydrogen sulfide + O-Succinyl-L-homoserine -> H+ + L-Homocysteine + Succinate in the cytosol. O-succinylhomoserine lyase (H2S) (EC 2.5.1.48), encoded by WP_008459702.1 or WP_054667860.1.
- H2O + O-Succinyl-L-homoserine -> 2-Oxobutanoate + H+ + Ammonium + Succinate in the cytosol. O succinylhomoserine lyase  elimination   reversible (EC 4.2.99.9), encoded by WP_008459701.1 or WP_008459702.1.

Subsystem: Methionine Metabolism